One subsystem of 1639133.19 (emmamglass/ProbioticsAndWomensHealth), a genome-scale metabolic model of Citrobacter portucalensis: 13 reactions and 12 genes.
The model file names no subsystems; reactions are grouped by the subsystem or pathway that their identifiers have in BiGG, VMH, KEGG or MetaCyc, so a group may be only a fragment of its pathway.
Identifiers like cpot:FOB25_22085 are KEGG genes, often of other species, which seem to stand in for this genome's matching genes.

1. Cdp-Me Kinase, EC 2.7.1.148
   4--cytidine5-diphospho-2-C-methyl-D-erythritol + ATP ⇌ 2-phospho-4--cytidine5-diphospho-2-C-methyl-D-erythritol + ADP + H+  (cytosol)
   Genes: cpot:FOB25_22085 or lrz:BJI69_11915

2. (E)-4-hydroxy-3-methylbut-2-en-1-yl-diphosphate:oxidized ferredoxin, EC 1.17.7.1
   2-C-methyl-D-erythritol2-4-cyclodiphosphate + 2 H+ + 2 Reducedferredoxin ⇌ H2O + 1-Hydroxy-2-methyl-2-butenyl 4-diphosphate + 2 Oxidizedferredoxin  (cytosol)
   Genes: cpot:FOB25_17920

3. (E)-4-hydroxy-3-methylbut-2-en-1-yl diphosphate reductase, EC 1.17.1.2
   NADH + 1-Hydroxy-2-methyl-2-butenyl 4-diphosphate + H+ → NAD + H2O + DMAPP  (cytosol)
   Genes: cyo:CD187_20415 or sth:STH1670

4. Isopentenylpyrophosphate Isomerase, EC 5.3.3.2
   Isopentenyldiphosphate ⇌ DMAPP  (cytosol)
   Genes: fmr:Fuma_04616 or cpot:FOB25_15815

5. (2E,6E)-farnesyl diphosphate synthetase, EC 2.5.1.1
   Isopentenyldiphosphate + DMAPP → PPi + H+ + Geranyldiphosphate  (cytosol)
   Genes: cyo:CD187_18210

6. (2E,6E)-farnesyl diphosphate synthase, EC 2.5.1.10
   Geranyldiphosphate + Isopentenyldiphosphate → Farnesyldiphosphate + PPi + H+  (cytosol)
   Genes: cyo:CD187_18210

7. (2E,6E)-Farnesyl-Diphosphate:Isopentenyl-Diphosphate Farnesyltranstransferase (Adding 5 Isopentenyl Units), EC 2.5.1.90
   5 Isopentenyldiphosphate + Farnesyldiphosphate → 5 PPi + 5 H+ + Farnesylfarnesylgeraniol  (cytosol)
   Genes: cyo:CD187_02610

8. (E)-4-hydroxy-3-methylbut-2-en-1-yl diphosphate reductase, EC 1.17.1.2
   NADPH + H+ + 1-Hydroxy-2-methyl-2-butenyl 4-diphosphate → H2O + NADP + Isopentenyldiphosphate  (cytosol)
   Genes: cyo:CD187_20415 or sth:STH1670

9. Di-Trans,Poly-Cis-Decaprenyl-Diphosphate:Isopentenyl-Diphosphate, EC 2.5.1.31
   trans,trans,cis-Geranylgeranyl diphosphate + 7 Isopentenyldiphosphate → Bactoprenyl diphosphate + 7 PPi + 7 H+  (cytosol)
   Genes: cyo:CD187_19615

10. Isopentenyl Phosphate Kinase, EC 2.7.4.-, 2.7.4.26
   Isopentenyl phosphate + ATP + H+ ⇌ ADP + Isopentenyldiphosphate  (cytosol)

11. 1-Deoxy-D-xylulose-5-phosphate isomeroreductase, EC 1.1.1.267
   2-C-methyl-D-erythritol4-phosphate + NADP ⇌ 1-deoxy-D-xylulose5-phosphate + NADPH + H+  (cytosol)
   Genes: cpot:FOB25_06725

12. 2-C-methyl-D-erythritol 2,4-cyclodiphosphate synthase, EC 4.6.1.12
   CMP + 2-C-methyl-D-erythritol2-4-cyclodiphosphate → 2-phospho-4--cytidine5-diphospho-2-C-methyl-D-erythritol  (cytosol)
   Genes: cfd:CFNIH1_00755

13. (R)-Mevalonate:NADP+ oxidoreductase (CoA acylating), EC 1.1.1.34
   Mevalonic acid + 2 NADP + CoA ⇌ 2 NADPH + 2 H+ + HMG-CoA  (cytosol)

Genes: fmr:Fuma_04616, cpot:FOB25_15815, cpot:FOB25_22085, lrz:BJI69_11915, cyo:CD187_20415, sth:STH1670, cyo:CD187_18210, cyo:CD187_19615, cpot:FOB25_17920, cpot:FOB25_06725, cyo:CD187_02610, cfd:CFNIH1_00755

Subsystem: Terpenoid backbone biosynthesis